One subsystem of phaeogem Ectocarpus sp2 MALE, a genome-scale metabolic model of Ectocarpus: 4 reactions and 25 genes.

- ATP + dTMP => ADP + dTDP in the cytosol. ATP:dTMP phosphotransferase, encoded by (Ecto_sp2_M_contig504_11457_1) or (Ecto_sp2_M_contig5284_11803_1) or (Ecto_sp2_M_contig2827_7720_1 and Ecto_sp2_M_contig5284_11803_1) or (Ecto_sp2_M_contig2827_7720_1).
- ATP + dTDP => dTTP + ADP in the cytosol. nucleoside diphosphate kinase, encoded by (Ecto_sp2_M_contig126_1892_1) or (Ecto_sp2_M_contig2835_7738_1) or (Ecto_sp2_M_contig12022_1541_1) or (Ecto_sp2_M_contig2928_7945_1) or (Ecto_sp2_M_contig3102_8329_1) or (Ecto_sp2_M_contig7931_14932_1) or (Ecto_sp2_M_contig9969_16819_1) or (Ecto_sp2_M_contig5293_11816_1) or (Ecto_sp2_M_contig1754_4554_1) or (Ecto_sp2_M_contig8985_15952_1) or (Ecto_sp2_M_contig4720_10979_1) or (Ecto_sp2_M_contig2571_7155_1) or (Ecto_sp2_M_contig9458_16367_1 and Ecto_sp2_M_contig30803_8283_1 and Ecto_sp2_M_contig11440_1113_1) or (Ecto_sp2_M_contig8493_15494_1) or (Ecto_sp2_M_contig981_16691_1) or (Ecto_sp2_M_contig6597_13528_1) or (Ecto_sp2_M_contig2869_7808_1) or (Ecto_sp2_M_contig9458_16367_1) or (Ecto_sp2_M_contig411_10101_1) or (Ecto_sp2_M_contig2928_7945_1 and Ecto_sp2_M_contig9969_16819_1) or (Ecto_sp2_M_contig12022_1541_1 and Ecto_sp2_M_contig6597_13528_1) or (Ecto_sp2_M_contig11440_1113_1) or (Ecto_sp2_M_contig5929_12681_1) or (Ecto_sp2_M_contig30803_8283_1).
- ATP + dCMP => ADP + dCDP in the cytosol. ATP:CMP phosphotransferase, encoded by (Ecto_sp2_M_contig7931_14932_1) or (Ecto_sp2_M_contig5293_11816_1) or (Ecto_sp2_M_contig2488_6915_1) or (Ecto_sp2_M_contig2869_7808_1) or (Ecto_sp2_M_contig2869_7808_1 and Ecto_sp2_M_contig7931_14932_1) or (Ecto_sp2_M_contig1754_4554_1).
- ATP + dCDP => ADP + dCTP in the cytosol. nucleoside diphosphate kinase, encoded by (Ecto_sp2_M_contig5293_11816_1) or (Ecto_sp2_M_contig1754_4554_1) or (Ecto_sp2_M_contig8985_15952_1) or (Ecto_sp2_M_contig126_1892_1) or (Ecto_sp2_M_contig2928_7945_1) or (Ecto_sp2_M_contig9969_16819_1) or (Ecto_sp2_M_contig4720_10979_1) or (Ecto_sp2_M_contig2571_7155_1) or (Ecto_sp2_M_contig3102_8329_1) or (Ecto_sp2_M_contig7931_14932_1) or (Ecto_sp2_M_contig9458_16367_1 and Ecto_sp2_M_contig30803_8283_1 and Ecto_sp2_M_contig11440_1113_1) or (Ecto_sp2_M_contig8493_15494_1) or (Ecto_sp2_M_contig981_16691_1) or (Ecto_sp2_M_contig12022_1541_1) or (Ecto_sp2_M_contig6597_13528_1) or (Ecto_sp2_M_contig2869_7808_1) or (Ecto_sp2_M_contig9458_16367_1) or (Ecto_sp2_M_contig411_10101_1) or (Ecto_sp2_M_contig2835_7738_1) or (Ecto_sp2_M_contig2928_7945_1 and Ecto_sp2_M_contig9969_16819_1) or (Ecto_sp2_M_contig12022_1541_1 and Ecto_sp2_M_contig6597_13528_1) or (Ecto_sp2_M_contig11440_1113_1) or (Ecto_sp2_M_contig5929_12681_1) or (Ecto_sp2_M_contig30803_8283_1).

Genes: Ecto_sp2_M_contig5293_11816_1, Ecto_sp2_M_contig1754_4554_1, Ecto_sp2_M_contig8985_15952_1, Ecto_sp2_M_contig126_1892_1, Ecto_sp2_M_contig2928_7945_1, Ecto_sp2_M_contig9969_16819_1, Ecto_sp2_M_contig4720_10979_1, Ecto_sp2_M_contig2571_7155_1, Ecto_sp2_M_contig3102_8329_1, Ecto_sp2_M_contig7931_14932_1, Ecto_sp2_M_contig9458_16367_1, Ecto_sp2_M_contig30803_8283_1, Ecto_sp2_M_contig11440_1113_1, Ecto_sp2_M_contig8493_15494_1, Ecto_sp2_M_contig981_16691_1, Ecto_sp2_M_contig12022_1541_1, Ecto_sp2_M_contig6597_13528_1, Ecto_sp2_M_contig2869_7808_1, Ecto_sp2_M_contig411_10101_1, Ecto_sp2_M_contig2835_7738_1, Ecto_sp2_M_contig5929_12681_1, Ecto_sp2_M_contig504_11457_1, Ecto_sp2_M_contig5284_11803_1, Ecto_sp2_M_contig2827_7720_1, Ecto_sp2_M_contig2488_6915_1

Subsystem: pyrimidine deoxyribonucleotide phosphorylation